700447 (SBRG/Pseudomonas_putida_GEMs): Carbohydrates and related molecules
Organism: an organism or community that the file does not name
3 reactions and 2 genes.
The model file names no subsystems; reactions are grouped by the subsystem or pathway that their identifiers have in BiGG, VMH, KEGG or MetaCyc, so a group may be only a fragment of its pathway.

reaction | equation | compartment | EC | gene rule | PMID
Maltodextrin glucosidase  dextrin | Dextrin + 2 H2O -> 2 D-Glucose | cytosol | - | mdxL [BSU34560] | -
D sorbitol dehydrogenase | FAD + D-Sorbitol <-> FADH2 + L Sorbose | cytosol | 1.1.99.21 | - | -
Tartrate decarboxylase | H+ + L-tartrate -> CO2 + (R)-Glycerate | cytosol | 4.1.1.73 | ycsA [BSU04000] | -

Genes: mdxL, ycsA